One subsystem of KBase model GCF_000993785.2, a genome-scale metabolic model of Streptomyces xiamenensis: 19 reactions and 37 genes.
The model file names no subsystems; reactions are grouped by the subsystem or pathway that their identifiers have in BiGG, VMH, KEGG or MetaCyc, so a group may be only a fragment of its pathway.

1. ATP:pyruvate 2-O-phosphotransferase, EC 2.7.1.40
   ATP + Pyruvate ⇌ ADP + Phosphoenolpyruvate + H+  (cytosol)
   Genes: SXIM_RS04565 and SXIM_RS20610

2. 2-phospho-D-glycerate hydro-lyase (phosphoenolpyruvate-forming), EC 4.2.1.11
   2-Phospho-D-glycerate ⇌ H2O + Phosphoenolpyruvate  (cytosol)
   Genes: SXIM_RS09175 and SXIM_RS24130

3. Salicin 6-phosphate glucohydrolase, EC 3.2.1.86
   H2O + Salicin-6P → beta-D-Glucose 6-phosphate + Saligenin  (cytosol)
   Genes: recO [SXIM_RS07235]

4. beta-D-Glucose 6-phosphate ketol-isomerase, EC 5.3.1.9
   beta-D-Glucose 6-phosphate ⇌ D-fructose-6-phosphate  (cytosol)
   Genes: SXIM_RS04330

5. ATP:beta-D-glucose 6-phosphotransferase, EC 2.7.1.1, 2.7.1.2
   ATP + beta-D-Glucose ⇌ ADP + H+ + beta-D-Glucose 6-phosphate  (cytosol)
   Genes: SXIM_RS05170

6. alpha-D-Glucose 6-phosphate ketol-isomerase, EC 5.1.3.15, 5.3.1.9
   D-glucose-6-phosphate ⇌ beta-D-Glucose 6-phosphate  (cytosol)
   Genes: SXIM_RS04330

7. D-Glyceraldehyde-3-phosphate:NAD+ oxidoreductase(phosphorylating), EC 1.2.1.12, 1.2.1.59
   NAD + Phosphate + Glyceraldehyde3-phosphate ⇌ NADH + H+ + 1,3-Bisphospho-D-glycerate  (cytosol)
   Genes: SXIM_RS04360

8. ATP:3-phospho-D-glycerate 1-phosphotransferase, EC 2.7.2.3
   ATP + 3-Phosphoglycerate ⇌ ADP + 1,3-Bisphospho-D-glycerate  (cytosol)
   Genes: SXIM_RS04355

9. 3-Phospho-D-glyceroyl phosphate phosphohydrolase, EC 3.6.1.7
   H2O + 1,3-Bisphospho-D-glycerate → Phosphate + H+ + 3-Phosphoglycerate  (cytosol)
   Genes: SXIM_RS21395

10. 2-Phospho-D-glycerate 2,3-phosphomutase, EC 5.4.2.1, 5.4.2.11, 5.4.2.12
   2-Phospho-D-glycerate ⇌ 3-Phosphoglycerate  (cytosol)
   Genes: SXIM_RS06480 and SXIM_RS15270

11. GTP:oxaloacetate carboxy-lyase (adding GTP;phosphoenolpyruvate-forming), EC 4.1.1.32
   Oxaloacetate + GTP → CO2 + GDP + Phosphoenolpyruvate  (cytosol)
   Genes: SXIM_RS17665

12. D-glyceraldehyde-3-phosphate aldose-ketose-isomerase, EC 5.3.1.1
   Glyceraldehyde3-phosphate ⇌ Glycerone-phosphate  (cytosol)
   Genes: SXIM_RS04350 and SXIM_RS19620

13. Arbutin 6-phosphate glucohydrolase, EC 3.2.1.86
   H2O + Arbutin-6P → Quinol + beta-D-Glucose 6-phosphate  (cytosol)
   Genes: recO [SXIM_RS07235]

14. Ethanol:NAD+ oxidoreductase, EC 1.1.1.1, 1.1.1.71
   NAD + Ethanol ⇌ NADH + H+ + Acetaldehyde  (cytosol)
   Genes: SXIM_RS06125 and glgP [SXIM_RS21095] and SXIM_RS07325 and uvrC [SXIM_RS04455] and SXIM_RS26015 and SXIM_RS19595

15. Acetaldehyde:NAD+ oxidoreductase, EC 1.2.1.3, 1.2.1.5
   H2O + NAD + Acetaldehyde → NADH + Acetate + 2 H+  (cytosol)
   Genes: dgoD [SXIM_RS26545] and SXIM_RS16295 and SXIM_RS17085 and SXIM_RS20480 and SXIM_RS17090 and SXIM_RS02475

16. Acetate:CoA ligase (AMP-forming), EC 6.2.1.1
   ATP + CoA + Acetate ⇌ PPi + AMP + Acetyl-CoA + H+  (cytosol)
   Genes: SXIM_RS11950

17. D-glucose 1-epimerase, EC 5.1.3.3
   D-Glucose ⇌ beta-D-Glucose  (cytosol)
   Genes: SXIM_RS01280 and SXIM_RS06540

18. 2-(alpha-Hydroxyethyl)thiamine diphosphate:lipoamide, EC 1.2.4.1
   Lipoamide + 2-Hydroxyethyl-ThPP ⇌ TPP + S-Acetyldihydrolipoamide  (cytosol)
   Genes: (SXIM_RS06270 and SXIM_RS05380) or (SXIM_RS13490 and SXIM_RS13495)

19. pyruvate:thiamin diphosphate acetaldehydetransferase (decarboxylating), EC 1.2.4.1, 2.2.1.6, 4.1.1.1
   Pyruvate + TPP + H+ → CO2 + 2-Hydroxyethyl-ThPP  (cytosol)
   Genes: (SXIM_RS21080 and SXIM_RS21075 and SXIM_RS14910) or (SXIM_RS06270 and SXIM_RS05380) or (SXIM_RS13490 and SXIM_RS13495)

Subsystem: Glycolysis / Gluconeogenesis